Propanoate metabolism in Borrelia garinii NMJW1
Subsystem of Path2Models BMID000000142564, a genome-scale metabolic model of Borrelia garinii NMJW1. It holds 5 reactions and 5 genes.
The model assigns no subsystems; reactions are grouped by the KEGG pathway of their KEGG reaction, so a group may be only a fragment of its pathway. Arrows are two-way because the pipeline did not curate directions.

1. Acetyl-CoA:acetyl-CoA C-acetyltransferase (MNXR341_i), EC 2.3.1.16, 2.3.1.9
   CoA + acetoacetyl-CoA(4-) <-> 2 acetyl-CoA(4-)  (intracellular)
   Genes: BgCN_0110
   KEGG R00238

2. glycerone-phosphate phosphate-lyase (methylglyoxal-forming) (MNXR3520_i), EC 4.2.3.3
   methylglyoxal + phosphate <-> glycerone phosphate  (intracellular)
   Genes: BgCN_0365
   KEGG R01016

3. ATP:propanoate phosphotransferase (MNXR4375_i), EC 2.7.2.1, 2.7.2.15
   ATP + propionate <-> propanoyl phosphate + ADP  (intracellular)
   Genes: BgCN_0647
   KEGG R01353

4. propanoyl-CoA:phosphate propanoyltransferase (MNXR4501_i), EC 2.3.1.8, 2.3.1.n10
   CoA + propanoyl phosphate <-> propionyl-CoA(4-) + phosphate  (intracellular)
   Genes: BgCN_0607
   KEGG R00921

5. 2-Hydroxybutyrate:NAD+ oxidoreductase (MNXR96_i), EC 1.1.1.27
   H(+) + NADH(2-) + 2-oxobutanoate <-> 2-hydroxybutyrate + NAD(+)  (intracellular)
   Genes: BgCN_0088
   KEGG R01000

Genes: BgCN_0110, BgCN_0365, BgCN_0607, BgCN_0647, BgCN_0088